One subsystem of L_lactis_NZ9000 (DriesClose/Validation-PaRMMoSaHN), a genome-scale metabolic model of an organism or community that the file does not name: 3 reactions and 1 gene.

reaction | equation | compartment | EC | gene rule | PMID
ATP:lipoate adenylyltransferase | ATP + Lipoate -> PPi + Lipoyl-AMP | cytosol | 6.3.1.20, 2.7.7.63 | KDHFCO_00405 | -
rxn07585 | Lipoyl-AMP + Apoprotein -> 2 H+ + AMP + Protein N6-(lipoyl)lysine | cytosol | 6.3.1.20, 2.7.7.63 | KDHFCO_00405 | -
ATP:lipoate adenylyltransferase | ATP + (R)-Lipoic acid -> PPi + Lipoyl-AMP | cytosol | 6.3.1.20, 2.7.7.63 | KDHFCO_00405 | -

Subsystem: lipoate biosynthesis and incorporation II